One carbon pool by folate in Clostridium sp. CAG:245_30_32
Subsystem of 1896986.0 (lanl/friendlyNets), a genome-scale metabolic model of Clostridium sp. CAG:245_30_32. It holds 6 reactions and 2 genes.
The model file names no subsystems; reactions are grouped by the subsystem or pathway that their identifiers have in BiGG, VMH, KEGG or MetaCyc, so a group may be only a fragment of its pathway.

1. 5,10-methylenetetrahydrofolate:NADP+ oxidoreductase, EC 1.5.1.5
   5-10-Methylenetetrahydrofolate + NADP <=> 5-10-Methenyltetrahydrofolate + NADPH  (cytosol)
   Genes: OKZ86634.1

2. 5,10-Methenyltetrahydrofolate 5-hydrolase(decyclizing), EC 3.5.4.9
   H2O + 5-10-Methenyltetrahydrofolate <=> 10-Formyltetrahydrofolate + H+  (cytosol)
   Genes: OKZ86634.1

3. 5-methyltetrahydrofolate:NADP+ oxidoreductase, EC 1.5.1.20
   NADPH + H+ + 5-10-Methylenetetrahydrofolate => NADP + 5-Methyltetrahydrofolate  (cytosol)

4. Dihydrofolate:NADP+ oxidoreductase, EC 1.5.1.3
   Folate + NADPH + H+ => Dihydrofolate + NADP  (cytosol)

5. 5,6,7,8-Tetrahydrofolate:NADP+ oxidoreductase, EC 1.5.1.3
   NADPH + H+ + Dihydrofolate => NADP + Tetrahydrofolate  (cytosol)

6. Formate:tetrahydrofolate ligase (ADP-forming), EC 6.3.4.3
   Tetrahydrofolate + ATP + Formate => ADP + Phosphate + 10-Formyltetrahydrofolate  (cytosol)
   Genes: OKZ86924.1

Genes: OKZ86634.1, OKZ86924.1